Path2Models BMID000000141251: Glycerophospholipid metabolism
Organism: Acetobacter pasteurianus IFO 3283-03
22 reactions and 17 genes.
The model assigns no subsystems; reactions are grouped by the KEGG pathway of their KEGG reaction, so a group may be only a fragment of its pathway. Arrows are two-way because the pipeline did not curate directions.

reaction | equation | compartment | EC | gene rule | PMID
MNXR58187_i: CDP-diacylglycerol:L-serine 3-phosphatidyltransferase | H(+) + CMP + 3-sn-phosphatidyl-L-serine ⇌ a CDP-diacylglycerol + L-serine | intracellular | 2.7.8.8 | APA03_07820 | -
MNXR5890_i: CTP:phosphatidate cytidyltransferase | H(+) + diphosphate(3-) + a CDP-diacylglycerol ⇌ H(+) + a 1,2-diacylglycerol-3-phosphate + CTP(3-) | intracellular | 2.7.7.41 | APA03_06530 | -
MNXR7806_i: acyl-CoA:1-acyl-sn-glycerol-3-phosphate 2-O-acyltransferase | a 1,2-diacylglycerol-3-phosphate + CoA ⇌ 1-acyl-sn-glycerol 3-phosphate + acyl-CoA | intracellular | 2.3.1.51 | APA03_07720 or APA03_10790 | -
MNXR6027_i: acyl-CoA:sn-glycerol-3-phosphate 1-O-acyltransferase | CoA + 1-acyl-sn-glycerol 3-phosphate ⇌ acyl-CoA + sn-glycerol 3-phosphate(2-) | intracellular | 2.3.1.15 | APA03_07590 or APA03_17010 | -
MNXR59313_i: Phosphatidylglycerol cholinephosphohydrolase | H2O + sn-glycerol 3-phosphate(2-) ⇌ H(+) + 1,2-diacyl-sn-glycerol + sn-glycerol 3-phosphate(2-) | intracellular | 3.1.4.3 | APA03_15180 | -
MNXR26277_i: Phosphatidylcholine cholinephosphohydrolase | H(+) + choline phosphate + 1,2-diacyl-sn-glycerol ⇌ a 1,2-diacyl-sn-glycero-3-phosphocholine + H2O | intracellular | 3.1.4.3 | APA03_15180 | -
MNXR35594_i: S-Adenosyl-L-methionine:phosphatidyl-N-dimethylethanolamine N-methyltransferase | H(+) + a 1,2-diacyl-sn-glycero-3-phosphocholine + S-adenosyl-L-homocysteine ⇌ S-adenosyl-L-methionine + phosphatidyl-N,N-dimethylethanolamine | intracellular | 2.1.1.16, 2.1.1.71 | APA03_16840 | -
MNXR48573_i: S-Adenosyl-L-methionine:phosphatidyl-N-methylethanolamine N-methyltransferase | H(+) + S-adenosyl-L-homocysteine + phosphatidyl-N,N-dimethylethanolamine ⇌ S-adenosyl-L-methionine + phosphatidyl-N-methylethanolamine | intracellular | 2.1.1.16, 2.1.1.71 | APA03_16840 | -
MNXR56801_i: S-Adenosyl-L-methionine:phosphatidylethanolamine N-methyltransferase | H(+) + S-adenosyl-L-homocysteine + phosphatidyl-N-methylethanolamine ⇌ S-adenosyl-L-methionine + sn-glycero-3-phosphoethanolamine zwitterion | intracellular | 2.1.1.17 | APA03_16840 | -
MNXR2803_i: sn-Glycero-3-phosphoethanolamine glycerophosphohydrolase | H2O + sn-glycero-3-phosphoethanolamine zwitterion ⇌ H(+) + ethanolamine + sn-glycerol 3-phosphate(2-) | intracellular | 3.1.4.2, 3.1.4.46 | APA03_40680 | -
MNXR1921_i: ethanolamine ammonia-lyase (acetaldehyde-forming) | NH4(+) + acetaldehyde ⇌ ethanolamine | intracellular | 4.3.1.7 | APA03_01370 or APA03_01380 | -
MNXR57369_i: L-1-phosphatidylethanolamine:L-serine phosphatidyltransferase | ethanolamine + 3-sn-phosphatidyl-L-serine ⇌ sn-glycero-3-phosphoethanolamine zwitterion + L-serine | intracellular | 2.7.8.29 | APA03_07830 | -
MNXR56065_i: Phosphatidylethanolamine ethanolaminephosphohydrolase | H2O + sn-glycero-3-phosphoethanolamine zwitterion ⇌ phosphoethanolamine + 1,2-diacyl-sn-glycerol | intracellular | 3.1.4.3 | APA03_15180 | -
MNXR56304_i: Phsophatidyl-L-serine carboxy-lyase | H(+) + 3-sn-phosphatidyl-L-serine ⇌ CO(2) + sn-glycero-3-phosphoethanolamine zwitterion | intracellular | 4.1.1.65 | APA03_07830 | -
MNXR2438_i: sn-Glycerol-3-phosphate:NAD+ 2-oxidoreductase | H(+) + NADH(2-) + glycerone phosphate ⇌ sn-glycerol 3-phosphate(2-) + NAD(+) | intracellular | 1.1.1.261, 1.1.1.8, 1.1.1.94 | APA03_04490 | -
MNXR2439_i: sn-Glycerol-3-phosphate:NADP+ 2-oxidoreductase | H(+) + NADPH + glycerone phosphate ⇌ NADP(+) + sn-glycerol 3-phosphate(2-) | intracellular | 1.1.1.261, 1.1.1.94 | APA03_04490 | -
MNXR55514_i: sn-Glycerol-3-phosphate:(acceptor) 2-oxidoreductase | H(+) + sn-glycerol 3-phosphate(2-) + FAD ⇌ H(+) + FADH2 + glycerone phosphate | intracellular | 1.1.5.3, 1.1.99.5 | APA03_12570 | -
MNXR56093_i: Phosphatidylglycerophosphate phosphohydrolase | H2O + 3-(3-sn-phosphatidyl)-sn-glycerol 1-phosphate ⇌ sn-glycerol 3-phosphate(2-) + phosphate | intracellular | 3.1.3.27 | APA03_12100 | -
MNXR2802_i: sn-Glycero-3-phosphocholine glycerophosphohydrolase | H2O + L-alpha-glycerophosphocholine ⇌ H(+) + sn-glycerol 3-phosphate(2-) + choline | intracellular | 3.1.4.2, 3.1.4.46 | APA03_40680 | -
MNXR1099_i: CDP-diacylglycerol:sn-glycerol-3-phosphate 3-phosphatidyltransferase | H(+) + CMP + 3-(3-sn-phosphatidyl)-sn-glycerol 1-phosphate ⇌ a CDP-diacylglycerol + sn-glycerol 3-phosphate(2-) | intracellular | 2.7.8.5 | APA03_10860 | -
MNXR59314_i: CDP-diacylglycerol:phosphatidylglycerol 3-phosphatidyltransferase | H(+) + CMP + a cardiolipin ⇌ a CDP-diacylglycerol + sn-glycerol 3-phosphate(2-) | intracellular | 2.7.8.-, 2.7.8.5 | APA03_11980 | -
MNXR56282_i: R07390 | alditol + a cardiolipin ⇌ 2 sn-glycerol 3-phosphate(2-) | intracellular | 2.7.8.- | APA03_11980 | -

Genes: APA03_07820, APA03_07720, APA03_10790, APA03_07590, APA03_17010, APA03_15180, APA03_40680, APA03_04490, APA03_12570, APA03_01370, APA03_01380, APA03_12100, APA03_06530, APA03_07830, APA03_16840, APA03_10860, APA03_11980